Lactobacillus aviarius strain UMNLAv97 (Tjmoutinho/Lactobacillus), a genome-scale metabolic model of Ligilactobacillus aviarius: subsystems with one or two reactions
The model file names no subsystems; reactions are grouped by the subsystem or pathway that their identifiers have in BiGG, VMH, KEGG or MetaCyc, so a group may be only a fragment of its pathway.

Methane metabolism
1. ATP:D-fructose-6-phosphate 1-phosphotransferase (rxn00545_c), EC 2.7.1.11
   ATP + D-fructose-6-phosphate <-> ADP + H+ + D-fructose-1,6-bisphosphate  (cytosol)
   Genes: 1606__SBML_DOT@SBML_DOT__peg_._508 or (1606__SBML_DOT@SBML_DOT__peg_._1045 or 1606__SBML_DOT@SBML_DOT__peg_._371)
2. D-fructose-1,6-bisphosphate D-glyceraldehyde-3-phosphate-lyase (glycerone-phosphate-forming) (rxn00786_c), EC 4.1.2.13
   D-fructose-1,6-bisphosphate <-> Glycerone-phosphate + Glyceraldehyde3-phosphate  (cytosol)
   Genes: 1606__SBML_DOT@SBML_DOT__peg_._1377

(aminomethyl)phosphonate degradation
1. diphosphate phosphohydrolase (rxn00001_c), EC 3.6.1.1
   H2O + PPi -> 2 Phosphate + H+  (cytosol)
   Genes: 1606__SBML_DOT@SBML_DOT__peg_._79

Vitamin B6 metabolism
1. D-erythrose 4-phosphate:NAD+ oxidoreductase (rxn01331_c), EC 1.2.1.72
   H2O + NAD + D-Erythrose4-phosphate -> NADH + 2 H+ + 4-Phosphoerythronate  (cytosol)
   Genes: 1606__SBML_DOT@SBML_DOT__peg_._1039 or 1606__SBML_DOT@SBML_DOT__peg_._1065 or 1606__SBML_DOT@SBML_DOT__peg_._1414 or 1606__SBML_DOT@SBML_DOT__peg_._606 or 1606__SBML_DOT@SBML_DOT__peg_._717
2. Pyridoxal 5-phosphate synthase (rxn05144_c)
   L-Glutamine + Glyceraldehyde3-phosphate + D-Ribulose5-phosphate -> 3 H2O + Phosphate + Pyridoxal phosphate + L-Glutamate + H+  (cytosol)

beta-Alanine metabolism
1. N-Acetyl-beta-alanine amidohydrolase (rxn00658_c), EC 3.5.1.21
   H2O + N-Acetyl-beta-alanine <-> Acetate + beta-Alanine  (cytosol)
   Genes: 1606__SBML_DOT@SBML_DOT__peg_._700
2. L-aspartate 1-carboxy-lyase (beta-alanine-forming) (rxn00346_c), EC 4.1.1.11, 4.1.1.15
   L-Aspartate + H+ -> CO2 + beta-Alanine  (cytosol)
   Genes: 1606__SBML_DOT@SBML_DOT__peg_._781

Phosphonate and phosphinate metabolism
1. CTP:ethanolamine-phosphate cytidylyltransferase (rxn02961_c), EC 2.7.7.14
   CTP + Ciliatine <-> PPi + H+ + CMPciliatine  (cytosol)
   Genes: 1606__SBML_DOT@SBML_DOT__peg_._402

Taurine and hypotaurine metabolism
1. ATP:acetate phosphotransferase (rxn00225_c), EC 2.7.2.1, 2.7.2.15
   ATP + Acetate <-> ADP + Acetylphosphate  (cytosol)
   Genes: 1606__SBML_DOT@SBML_DOT__peg_._1223 or 1606__SBML_DOT@SBML_DOT__peg_._1254 or 1606__SBML_DOT@SBML_DOT__peg_._1364
2. acetyl-CoA:phosphate acetyltransferase (rxn00173_c), EC 2.3.1.8
   Phosphate + Acetyl-CoA <-> CoA + Acetylphosphate  (cytosol)
   Genes: 1606__SBML_DOT@SBML_DOT__peg_._1076

Inositol phosphate metabolism
1. 1D-myo-Inositol 1-phosphate phosphohydrolase (rxn00881_c), EC 3.1.3.25
   H2O + Inositol 1-phosphate -> Phosphate + L-Inositol  (cytosol)
   Genes: 1606__SBML_DOT@SBML_DOT__peg_._1196
2. 1D-myo-Inositol 4-phosphate phosphohydrolase (rxn00882_c), EC 3.1.3.25
   H2O + Inositol 4-phosphate -> Phosphate + L-Inositol  (cytosol)
   Genes: 1606__SBML_DOT@SBML_DOT__peg_._1196

pyruvate fermentation to opines
1. N-(D-1-carboxyethyl)-beta-alanine:NAD+ oxidoreductase (beta-alanine-forming) (rxn00655_c), EC 1.5.1.26
   H2O + NAD + beta-Alanopine <-> NADH + Pyruvate + H+ + beta-Alanine  (cytosol)
   Genes: 1606__SBML_DOT@SBML_DOT__peg_._961

L-proline biosynthesis II (from arginine)
1. L-Citrulline N5-carbamoyldihydrolase (rxn00465_c), EC 3.5.1.20
   H2O + 2 H+ + Citrulline <-> CO2 + NH3 + Ornithine  (cytosol)
   Genes: 1606__SBML_DOT@SBML_DOT__peg_._922

poly(ribitol phosphate) wall teichoic acid biosynthesis I (B. subtilis)
1. UDP-N-acetyl-D-mannosamine:N-acetyl-beta-D-glucosaminyldiphosphoundecaprenol beta-1,4-N-acetylmannosaminyltransferase (rxn03852_c), EC 2.4.1.187
   UDP-N-acetyl-D-mannosamine + Undecaprenyl diphospho N-acetyl-glucosamine <-> UDP + N-Acetyl-beta-D-mannosaminyl-1,4-N-acetyl-D- glucosaminyldiphosphoundecaprenol  (cytosol)
   Genes: 1606__SBML_DOT@SBML_DOT__peg_._744

Sphingolipid metabolism
1. Sphingomyelin cholinephosphohydrolase (rxn01844_c), EC 3.1.4.12
   H2O + Sphingomyelin <-> H+ + Ceramide + Phosphocholine  (cytosol)
   Genes: 1606__SBML_DOT@SBML_DOT__peg_._880

fructan biosynthesis
1. sucrose:sucrose 1'-beta-D-fructosyltransferase (rxn00012_c), EC 2.4.1.99
   2 Sucrose <-> D-Glucose + 1F-beta-D-Fructosylsucrose  (cytosol)
   Genes: 1606__SBML_DOT@SBML_DOT__peg_._745

glycerol degradation I
1. glycerol transport in/out via diffusion reversible (rxn05581_c)
   Glycerol [cytosol] <-> Glycerol [extracellular]
   Genes: 1606__SBML_DOT@SBML_DOT__peg_._222

citrate lyase activation
1. ATP:3'-dephospho-CoA 5-triphosphoribosyltransferase (rxn09320_c), EC 2.4.2.52, 2.7.8.25
   ATP + Dephospho-CoA <-> Adenine + 2'-(5''-triphosphoribosyl)-3'-dephospho-CoA  (cytosol)
   Genes: 1606__SBML_DOT@SBML_DOT__peg_._1101

Lysine degradation
1. L-3-Aminobutyryl-CoA ammonia-lyase (rxn02170_c), EC 4.3.1.14
   L-3-Aminobutyryl-CoA <-> NH3 + H+ + Crotonyl-CoA  (cytosol)
   Genes: 1606__SBML_DOT@SBML_DOT__peg_._1238
2. 6-Amino-2-oxohexanoate cyclation (rxn02916_c)
   2-Oxo-6-aminocaproate -> H2O + H+ + delta1-Piperideine-2-carboxylate  (cytosol)

Clavulanic acid biosynthesis
1. rxn03762 (rxn03762_c), EC 2.5.1.66
   L-Arginine + Glyceraldehyde3-phosphate <-> Phosphate + H+ + L-N2-(2-Carboxyethyl)arginine  (cytosol)
   Genes: 1606__SBML_DOT@SBML_DOT__peg_._1111 or 1606__SBML_DOT@SBML_DOT__peg_._674

Riboflavin metabolism
1. ATP:riboflavin 5'-phosphotransferase (rxn00392_c), EC 2.7.1.26
   ATP + Riboflavin <-> ADP + FMN + H+  (cytosol)
   Genes: 1606__SBML_DOT@SBML_DOT__peg_._497 and 1606__SBML_DOT@SBML_DOT__peg_._497
2. ATP:FMN adenylyltransferase (rxn00122_c), EC 2.7.7.2
   ATP + FMN -> PPi + FAD  (cytosol)
   Genes: 1606__SBML_DOT@SBML_DOT__peg_._497 and 1606__SBML_DOT@SBML_DOT__peg_._497

Carbon fixation in photosynthetic organisms
1. Sedoheptulose 1,7-bisphosphate D-glyceraldehyde-3-phosphate-lyase (rxn01334_c), EC 4.1.2.-, 4.1.2.13
   Sedoheptulose 1,7-bisphosphate <-> Glycerone-phosphate + D-Erythrose4-phosphate  (cytosol)
   Genes: 1606__SBML_DOT@SBML_DOT__peg_._1377
2. D-fructose-6-phosphate D-erythrose-4-phosphate-lyase (adding phosphate; acetyl-phosphate-forming) (rxn00548_c), EC 4.1.2.22
   Phosphate + D-fructose-6-phosphate -> H2O + Acetylphosphate + D-Erythrose4-phosphate  (cytosol)
   Genes: 1606__SBML_DOT@SBML_DOT__peg_._149

Synthesis and degradation of ketone bodies
1. acetyl-CoA:acetoacetyl-CoA C-acetyltransferase (thioester-hydrolysing, carboxymethyl-forming) (rxn01454_c), EC 2.3.3.10, 4.1.3.5
   H2O + Acetyl-CoA + Acetoacetyl-CoA -> CoA + H+ + HMG-CoA  (cytosol)
   Genes: 1606__SBML_DOT@SBML_DOT__peg_._1171

Ether lipid metabolism
1. rxn07261 (rxn07261_c), EC 2.7.8.1
   CMP + 2 H+ + Plasmenylethanolamine <-> CDPethanolamine + 1-Alkenyl-2-acylglycerol  (cytosol)
   Genes: 1606__SBML_DOT@SBML_DOT__peg_._948
2. CDPethanolamine:1-alkyl-2-acylglycerol ethanolaminephosphotransferase (rxn07100_c), EC 2.7.8.1
   CDPethanolamine + 1-Alkyl-2-acylglycerol <-> CMP + 2 H+ + 1-Alkyl-2-acylglycerophosphoethanolamine  (cytosol)
   Genes: 1606__SBML_DOT@SBML_DOT__peg_._948

Lipoic acid metabolism
1. ATP:lipoate adenylyltransferase (rxn07584_c), EC 2.7.7.63
   ATP + Lipoate <-> PPi + Lipoyl-AMP  (cytosol)
   Genes: 1606__SBML_DOT@SBML_DOT__peg_._470

succinoglycan biosynthesis
1. UDP galactose:undecaprenyl-phosphate galactose phosphotransferase (rxn01119_c), EC 2.7.8.6
   UDP-galactose + Undecaprenylphosphate <-> UMP + alpha-D-Galactosyl-diphosphoundecaprenol  (cytosol)
   Genes: 1606__SBML_DOT@SBML_DOT__peg_._534 or 1606__SBML_DOT@SBML_DOT__peg_._553

superpathway of chorismate metabolism
1. GTP 7,8-8,9-dihydrolase (rxn00299_c), EC 3.5.4.16
   H2O + GTP -> Formate + H+ + 7,8-Dihydroneopterin 3'-triphosphate  (cytosol)
   Genes: 1606__SBML_DOT@SBML_DOT__peg_._1096
2. 1,4-dihydroxy-2-naphthoate octaprenyltransferase (rxn08333_c), EC 2.5.1.74
   1-4-Dihydroxy-2-naphthoate + Farnesylfarnesylgeraniol -> CO2 + PPi + 2-Demethylmenaquinol 8  (cytosol)

Flavone and flavonol biosynthesis
1. S-Adenosyl-L-methionine:5,7,4'-trihydroxyflavone 4'-O-methyltransferase (rxn02548_c), EC 2.1.1.75
   S-Adenosyl-L-methionine + Apigenin <-> S-Adenosyl-homocysteine + H+ + Acacetin  (cytosol)
   Genes: 1606__SBML_DOT@SBML_DOT__peg_._1561

Butanoate metabolism
1. (R)-Acetoin racemase (rxn02115_c), EC 5.1.2.4
   ACTN <-> (S)-Acetoin  (cytosol)
   Genes: 1606__SBML_DOT@SBML_DOT__peg_._150

rubber biosynthesis
1. Farnesyl diphosphate:Isopentenyl diphosphate farnesyl cistransferase (rxn03843_c), EC 2.5.1.-
   Isopentenyldiphosphate + Farnesyldiphosphate -> PPi + H+ + trans,trans,cis-Geranylgeranyl diphosphate  (cytosol)
   Genes: 1606__SBML_DOT@SBML_DOT__peg_._473

Nitrogen metabolism
1. nitrite:NADP+ oxidoreductase (rxn00572_c), EC 1.7.1.2, 1.7.1.3
   H2O + NADP + Nitrite <-> NADPH + H+ + Nitrate  (cytosol)
   Genes: 1606__SBML_DOT@SBML_DOT__peg_._573

sophoraflavanone G biosynthesis
1. dimethylallyl-diphosphate:leachianone-G 2''-dimethylallyltransferase (rxn14090_c), EC 2.5.1.71
   DMAPP + Leachianone G <-> PPi + H+ + Sophoraflavanone G  (cytosol)
   Genes: 1606__SBML_DOT@SBML_DOT__peg_._436

Histidine metabolism
1. N-Formimino-L-glutamate formiminohydrolase (rxn01639_c), EC 3.5.3.8
   L-Glutamate + Formamide -> H2O + N-Formimino-L-glutamate  (cytosol)
   Genes: 1606__SBML_DOT@SBML_DOT__peg_._65
2. 5-Formiminotetrahydrofolate:L-glutamate N-formiminotransferase (rxn01641_c), EC 2.1.2.5
   L-Glutamate + 5-Formiminotetrahydrofolate <-> Tetrahydrofolate + N-Formimino-L-glutamate  (cytosol)
   Genes: 1606__SBML_DOT@SBML_DOT__peg_._444

heterolactic fermentation
1. rxn11040 (rxn11040_c), EC 1.1.1.343, 1.1.1.44
   NAD + 6-Phospho-D-gluconate <-> NADH + CO2 + D-Ribulose5-phosphate  (cytosol)
   Genes: 1606__SBML_DOT@SBML_DOT__peg_._1176

ATP biosynthesis
1. F(1)-ATPase (rxn10042_c), EC 3.6.3.14, 7.1.2.2
   ADP [cytosol] + Phosphate [cytosol] + 4 H+ [extracellular] <-> H2O [cytosol] + ATP [cytosol] + 3 H+ [cytosol]
   Genes: 1606__SBML_DOT@SBML_DOT__peg_._1105 and 1606__SBML_DOT@SBML_DOT__peg_._1106 and 1606__SBML_DOT@SBML_DOT__peg_._1107 and 1606__SBML_DOT@SBML_DOT__peg_._1108 and 1606__SBML_DOT@SBML_DOT__peg_._1109

D-Alanine metabolism
1. alanine racemase (rxn00283_c), EC 5.1.1.1
   L-Alanine <-> D-Alanine  (cytosol)
   Genes: 1606__SBML_DOT@SBML_DOT__peg_._602 or 1606__SBML_DOT@SBML_DOT__peg_._1249
2. D-AlanineD-Alanine ligase (ADP-forming) (rxn00851_c), EC 6.3.2.4
   ATP + 2 D-Alanine -> ADP + Phosphate + H+ + Ala-Ala  (cytosol)

Citrate cycle (TCA cycle)
1. (S)-malate hydro-lyase (fumarate-forming) (rxn00799_c), EC 4.2.1.2
   L-Malate <-> H2O + Fumarate  (cytosol)
   Genes: 1606__SBML_DOT@SBML_DOT__peg_._1307

Lipopolysaccharide biosynthesis
1. CTP:3-deoxy-D-manno-octulosonate cytidylyltransferase (rxn02405_c), EC 2.7.7.38
   CTP + KDO -> PPi + H+ + CMP-KDO  (cytosol)
   Genes: 1606__SBML_DOT@SBML_DOT__peg_._474

superpathway of methylglyoxal degradation
1. D-lactate dehydrogenase (rxn08783_c), EC 1.1.-.-, 1.1.2.4, 1.1.5.-
   D-Lactate + Ubiquinone-8 -> Pyruvate + Ubiquinol-8  (cytosol)
   Genes: 1606__SBML_DOT@SBML_DOT__peg_._1148 or 1606__SBML_DOT@SBML_DOT__peg_._264

Carotenoid biosynthesis
1. violaxanthin-neoxanthin isomerase (epoxide-opening) (rxn04757_c), EC 5.3.99.9
   Violaxanthin <-> Neoxanthin  (cytosol)
   Genes: 1606__SBML_DOT@SBML_DOT__peg_._566 or 1606__SBML_DOT@SBML_DOT__peg_._753 or 1606__SBML_DOT@SBML_DOT__peg_._9
2. violaxanthin-neoxanthin isomerase (epoxide-opening) (rxn04760_c), EC 5.3.99.9
   9'-cis-Neoxanthin <-> 9-cis-Violaxanthin  (cytosol)
   Genes: 1606__SBML_DOT@SBML_DOT__peg_._566 or 1606__SBML_DOT@SBML_DOT__peg_._753 or 1606__SBML_DOT@SBML_DOT__peg_._9

Cyanoamino acid metabolism
1. (Z)-phenylacetaldehyde-oxime hydro-lyase (rxn07454_c), EC 4.99.1.7
   (Z)-Phenylacetaldehyde oxime <-> H2O + Benzyl cyanide  (cytosol)
   Genes: 1606__SBML_DOT@SBML_DOT__peg_._602

Ascorbate and aldarate metabolism
1. rxn07493 (rxn07493_c), EC 2.7.7.-, 2.7.7.69
   Phosphate + H+ + GDP-L-galactose <-> GDP + L-Galactose 1-phosphate  (cytosol)
   Genes: 1606__SBML_DOT@SBML_DOT__peg_._964

Glycosphingolipid biosynthesis - ganglio series
1. CMP-N-acetylneuraminate:alpha-N-acetylneuraminyl-2,3-beta-D-galactoside alpha-2,8-N-acetylneuraminyltransferase (rxn06735_c), EC 2.4.99.8
   CMP-N-acetylneuraminate + GM3 <-> CMP + H+ + GD3  (cytosol)
   Genes: 1606__SBML_DOT@SBML_DOT__peg_._1157

Benzoate degradation
1. 4-Carboxymuconolactone carboxy-lyase (rxn02483_c), EC 4.1.1.44
   H+ + 4-Carboxymuconolactone -> CO2 + 3-oxoadipate-enol-lactone  (cytosol)
   Genes: 1606__SBML_DOT@SBML_DOT__peg_._216
2. 4-hydroxybenzoate,NADPH:oxygen oxidoreductase (1-hydroxylating, decarboxylating) (rxn00963_c), EC 1.14.13.64
   H2O + NADP + CO2 + Quinol -> NADPH + O2 + 2 H+ + 4-Hydroxybenzoate  (cytosol)

Drug metabolism - other enzymes
1. 5-fluorouridine monophosphate:diphosphate phospho-alpha-D-ribosyl-transferase (rxn11759_c), EC 2.4.2.10
   PRPP + 5-FU <-> PPi + 5-Fluorouridine monophosphate  (cytosol)
   Genes: 1606__SBML_DOT@SBML_DOT__peg_._62
2. 5'-deoxy-5-fluorocytidine aminohydrolase (rxn11749_c), EC 3.5.4.5
   H2O + H+ + 5'-Deoxy-5-fluorocytidine <-> NH3 + Doxifluridine  (cytosol)
   Genes: 1606__SBML_DOT@SBML_DOT__peg_._1160

Glycerolipid metabolism
1. ATP:glycerone phosphotransferase (rxn00744_c), EC 2.7.1.29
   ATP + Glycerone <-> ADP + H+ + Glycerone-phosphate  (cytosol)
   Genes: 1606__SBML_DOT@SBML_DOT__peg_._541

C5-Branched dibasic acid metabolism
1. methyloxaloacetate carboxy-lyase (2-oxobutanoate-forming) (rxn00736_c), EC 4.1.1.3
   CO2 + 2-Oxobutyrate <-> H+ + Methyloxaloacetate  (cytosol)
   Genes: 1606__SBML_DOT@SBML_DOT__peg_._1128

sedoheptulose bisphosphate bypass
1. ATP:Sedoheptulose 7-phosphate 1-phosphotransferase (rxn01343_c), EC 2.7.1.11
   ATP + Sedoheptulose7-phosphate <-> ADP + H+ + Sedoheptulose 1,7-bisphosphate  (cytosol)
   Genes: 1606__SBML_DOT@SBML_DOT__peg_._508 or (1606__SBML_DOT@SBML_DOT__peg_._1045 or 1606__SBML_DOT@SBML_DOT__peg_._371)

pyruvate fermentation to ethanol II
1. pyruvate carboxy-lyase (acetaldehyde-forming) (rxn00168_c), EC 4.1.1.1
   Pyruvate + H+ <-> CO2 + Acetaldehyde  (cytosol)
   Genes: 1606__SBML_DOT@SBML_DOT__peg_._236 or 1606__SBML_DOT@SBML_DOT__peg_._236

pentose phosphate pathway (oxidative branch) I
1. D-glucose-6-phosphate:NADP+ 1-oxidoreductase (rxn00604_c), EC 1.1.1.363, 1.1.1.49
   NADP + D-glucose-6-phosphate <-> NADPH + H+ + 6-phospho-D-glucono-1-5-lactone  (cytosol)
   Genes: 1606__SBML_DOT@SBML_DOT__peg_._25

L-carnitine degradation I
1. Carnitine/butyrobetaine antiporter (rxn10149_c)
   Carnitine [extracellular] + gamma-butyrobetaine [cytosol] <-> Carnitine [cytosol] + gamma-butyrobetaine [extracellular]
   Genes: 1606__SBML_DOT@SBML_DOT__peg_._543

superpathway of pentose and pentitol degradation
1. D-Arabinonate hydro-lyase (rxn02172_c), EC 4.2.1.5
   D-Arabinonate <-> H2O + 2-Dehydro-3-deoxy-D-xylonate  (cytosol)
   Genes: 1606__SBML_DOT@SBML_DOT__peg_._818

enterobacterial common antigen biosynthesis
1. UDP-N-acetyl-D-glucosamine:undecaprenyl-phosphate N-acetyl-D-glucosamine phosphotransferase (rxn08040_c), EC 2.7.8.33
   UDP-N-acetylglucosamine + Undecaprenylphosphate -> UMP + Undecaprenyl diphospho N-acetyl-glucosamine  (cytosol)

L-isoleucine degradation I
1. (S)-3-methyl-2-oxopentanoate:NAD+ 2-oxidoreductase (CoA-methylbutanoylating) (rxn02269_c), EC 1.2.1.-, 1.2.1.25
   NAD + CoA + 3MOP -> NADH + CO2 + 2-Methylbutyryl-CoA  (cytosol)

Valine, leucine and isoleucine degradation
1. L-Leucine:2-oxoglutarate aminotransferase (rxn00806_c), EC 2.6.1.42, 2.6.1.6, 2.6.1.67
   2-Oxoglutarate + L-Leucine -> L-Glutamate + 4MOP  (cytosol)
2. L-Isoleucine:2-oxoglutarate aminotransferase (rxn01575_c), EC 2.6.1.42
   2-Oxoglutarate + L-Isoleucine -> L-Glutamate + 3MOP  (cytosol)

superpathway of ergosterol biosynthesis I
1. Squalene synthase (rxn04147_c), EC 2.5.1.21
   NADP + 2 PPi + H+ + Supraene -> NADPH + 2 Farnesyldiphosphate  (cytosol)

L-leucine degradation I
1. 4-methyl-2-oxopentanoate:NAD+ oxidoreductase (CoA-mehtylpropanoylating) (rxn01207_c), EC 1.2.1.25
   NAD + CoA + 4MOP -> NADH + CO2 + Isovaleryl-CoA  (cytosol)

Fatty Acid Degradation
1. Acetyl-CoA:acetyl-CoA C-acetyltransferase (rxn00178_c), EC 2.3.1.9
   2 Acetyl-CoA -> CoA + Acetoacetyl-CoA  (cytosol)